A KEGG organism pathway
Organism: Staphylococcus aureus MS4 (Prokaryotes > Bacteria > Bacilli > Staphylococcus)
Derived from the reference map by orthology, which does not show that the pathway is active here.

Reactions:
  Chloroacetaldehyde => Chloroacetic acid. Chloroacetaldehyde + NAD+ + H2O <=> Chloroacetic acid + NADH + H+ (R05286, EC 1.2.1.3). Catalysed by aldehyde dehydrogenase (NAD+): NI36_00770, NI36_10415.
  trans-3-Chloro-2-propene-1-ol => trans-3-Chloroallyl aldehyde. trans-3-Chloro-2-propene-1-ol + NAD+ <=> trans-3-Chloroallyl aldehyde + NADH + H+ (R05233, EC 1.1.1.1). Catalysed by acetaldehyde dehydrogenase / alcohol dehydrogenase: NI36_00675; alcohol dehydrogenase, propanol-preferring: adhP (NI36_03035).
  trans-3-Chloroallyl aldehyde => trans-3-Chloroacrylic acid. trans-3-Chloroallyl aldehyde + H2O <=> trans-3-Chloroacrylic acid + 2 H+ (R05237, EC 1.2.1.3). Catalysed by aldehyde dehydrogenase (NAD+): NI36_00770, NI36_10415.
  cis-3-Chloro-2-propene-1-ol => cis-3-Chloroallyl aldehyde. cis-3-Chloro-2-propene-1-ol + NAD+ <=> cis-3-Chloroallyl aldehyde + NADH + H+ (R05234, EC 1.1.1.1). Catalysed by acetaldehyde dehydrogenase / alcohol dehydrogenase: NI36_00675; alcohol dehydrogenase, propanol-preferring: adhP.
  cis-3-Chloroallyl aldehyde => cis-3-Chloroacrylic acid. cis-3-Chloroallyl aldehyde + H2O <=> cis-3-Chloroacrylic acid + 2 H+ (R05238, EC 1.2.1.3). Catalysed by aldehyde dehydrogenase (NAD+): NI36_00770, NI36_10415.

This pathway is Chloroalkane and chloroalkene degradation - Staphylococcus aureus MS4.
KEGG pathway sams00625
Class: Metabolism > Xenobiotics biodegradation and metabolism
